FSW8-bin-2_model_KBase_model (celawson87/reverseEcology): Histidine metabolism
Organism: an organism or community that the file does not name
14 reactions and 15 genes.
The model file names no subsystems; reactions are grouped by the subsystem or pathway that their identifiers have in BiGG, VMH, KEGG or MetaCyc, so a group may be only a fragment of its pathway.

1. 5-Amino-2-oxopentanoate:2-oxoglutarate aminotransferase, EC 2.6.1.9
   2-Oxoglutarate + L-histidinol-phosphate ⇌ L-Glutamate + imidazole acetol-phosphate  (cytosol_0)
   Genes: FSW8-bin-2.genome.CDS.1588

2. N-Formimino-L-glutamate formiminohydrolase, EC 3.5.3.8
   L-Glutamate + Formamide → H2O + N-Formimino-L-glutamate  (cytosol_0)
   Genes: FSW8-bin-2.genome.CDS.2501

3. 5-Formiminotetrahydrofolate:L-glutamate N-formiminotransferase, EC 2.1.2.5
   L-Glutamate + 5-Formiminotetrahydrofolate ⇌ Tetrahydrofolate + N-Formimino-L-glutamate  (cytosol_0)
   Genes: FSW8-bin-2.genome.CDS.2284

4. 1 5 phospho D ribosyl ATP diphosphate phospho alpha D ribosyl transferase, EC 2.4.2.17
   ATP + PRPP → PPi + H+ + Phosphoribosyl-ATP  (cytosol_0)
   Genes: FSW8-bin-2.genome.CDS.2280

5. Phosphoribosyl-ATP pyrophosphohydrolase, EC 3.6.1.31
   H2O + Phosphoribosyl-ATP → PPi + 2 H+ + Phosphoribosyl-AMP  (cytosol_0)
   Genes: (FSW8-bin-2.genome.CDS.2281) and (FSW8-bin-2.genome.CDS.1583)

6. 1-(5-phospho-D-ribosyl)-AMP 1,6-hydrolase, EC 3.5.4.19
   H2O + Phosphoribosyl-AMP ⇌ phosphoribosylformiminoaicar-phosphate  (cytosol_0)
   Genes: (FSW8-bin-2.genome.CDS.2281) and (FSW8-bin-2.genome.CDS.1583)

7. N 5 Phospho D ribosylformimino 5 amino 1 5 phospho D ribosyl 4 imidazolecarboxamide ketol isomerase, EC 5.3.1.16
   H+ + phosphoribosylformiminoaicar-phosphate ⇌ phosphoribulosylformimino-AICAR-phosphate  (cytosol_0)
   Genes: FSW8-bin-2.genome.CDS.1585

8. Imidazole-glycerol-3-phosphate synthase, EC 2.4.2.-, 4.1.3.-, 4.3.2.10
   L-Glutamine + phosphoribulosylformimino-AICAR-phosphate → L-Glutamate + 2 H+ + D-erythro-imidazol-glycerol-phosphate + AICAR  (cytosol_0)
   Genes: (FSW8-bin-2.genome.CDS.1586) and (FSW8-bin-2.genome.CDS.1584)

9. D-erythro-1-(Imidazol-4-yl)glycerol 3-phosphate hydro-lyase, EC 4.2.1.19
   D-erythro-imidazol-glycerol-phosphate → H2O + imidazole acetol-phosphate  (cytosol_0)
   Genes: FSW8-bin-2.genome.CDS.1587

10. L-Histidinol-phosphate phosphohydrolase, EC 3.1.3.15
   H2O + L-histidinol-phosphate → Phosphate + L-Histidinol  (cytosol_0)
   Genes: FSW8-bin-2.genome.CDS.1855

11. L-Histidinol:NAD+ oxidoreductase, EC 1.1.1.23
   NAD + L-Histidinol ⇌ NADH + H+ + L-Histidinal  (cytosol_0)
   Genes: ((FSW8-bin-2.genome.CDS.1589)) or ((FSW8-bin-2.genome.CDS.1589))

12. L-Histidinal:NAD+ oxidoreductase, EC 1.1.1.23
   H2O + NAD + L-Histidinal → NADH + 2 H+ + L-Histidine  (cytosol_0)
   Genes: ((FSW8-bin-2.genome.CDS.1589)) or ((FSW8-bin-2.genome.CDS.1589))

13. L histidine carboxy lyase histamine forming, EC 4.1.1.22, 4.1.1.28
   H+ + L-Histidine ⇌ CO2 + Histamine  (cytosol_0)
   Genes: FSW8-bin-2.genome.CDS.1789

14. Imidazole acetaldehyde:NAD+ oxidoreductase, EC 1.2.1.3
   H2O + NAD + Imidazole acetaldehyde → NADH + 2 H+ + 4-Imidazoleacetate  (cytosol_0)
   Genes: FSW8-bin-2.genome.CDS.2083 or FSW8-bin-2.genome.CDS.2015

Genes: FSW8-bin-2.genome.CDS.1588, FSW8-bin-2.genome.CDS.2280, FSW8-bin-2.genome.CDS.1855, FSW8-bin-2.genome.CDS.1589, FSW8-bin-2.genome.CDS.2281, FSW8-bin-2.genome.CDS.1583, FSW8-bin-2.genome.CDS.1585, FSW8-bin-2.genome.CDS.1586, FSW8-bin-2.genome.CDS.1584, FSW8-bin-2.genome.CDS.2083, FSW8-bin-2.genome.CDS.2015, FSW8-bin-2.genome.CDS.2501, FSW8-bin-2.genome.CDS.1789, FSW8-bin-2.genome.CDS.1587, FSW8-bin-2.genome.CDS.2284